bin1_SPAdes_re-assembly_contigs.fa_assembly.RAST.mdl (vicru93/Community-scale-metabolic-modelling-in-AD): Pyrimidine metabolism
Organism: an organism or community that the file does not name
41 reactions and 45 genes.
The model file names no subsystems; reactions are grouped by the subsystem or pathway that their identifiers have in BiGG, VMH, KEGG or MetaCyc, so a group may be only a fragment of its pathway.

1. 2'-Deoxycytidine 5'-monophosphate phosphohydrolase, EC 3.1.3.-, 3.1.3.5
   H2O + dCMP → Phosphate + Deoxycytidine  (cytosol)
   Genes: bin1_SPAdes_re-assembly_contigs.fa_assembly.RAST.CDS.1900_mRNA and bin1_SPAdes_re-assembly_contigs.fa_assembly.RAST.CDS.1900

2. dCMP aminohydrolase, EC 3.5.4.12
   H2O + H+ + dCMP → NH3 + dUMP  (cytosol)
   Genes: bin1_SPAdes_re-assembly_contigs.fa_assembly.RAST.CDS.1539 and bin1_SPAdes_re-assembly_contigs.fa_assembly.RAST.CDS.459 and bin1_SPAdes_re-assembly_contigs.fa_assembly.RAST.CDS.459_mRNA

3. ATP:dUMP phosphotransferase, EC 2.7.4.4, 2.7.4.9
   ATP + H+ + dUMP ⇌ ADP + dUDP  (cytosol)
   Genes: bin1_SPAdes_re-assembly_contigs.fa_assembly.RAST.CDS.1799_mRNA and bin1_SPAdes_re-assembly_contigs.fa_assembly.RAST.CDS.1799

4. dUTP:cytidine 5'-phosphotransferase, EC 2.7.1.48
   dUTP + Cytidine ⇌ CMP + H+ + dUDP  (cytosol)
   Genes: bin1_SPAdes_re-assembly_contigs.fa_assembly.RAST.CDS.1106 and bin1_SPAdes_re-assembly_contigs.fa_assembly.RAST.CDS.1106_mRNA

5. dUTP:uridine 5'-phosphotransferase, EC 2.7.1.48
   Uridine + dUTP ⇌ H+ + UMP + dUDP  (cytosol)
   Genes: bin1_SPAdes_re-assembly_contigs.fa_assembly.RAST.CDS.1106 and bin1_SPAdes_re-assembly_contigs.fa_assembly.RAST.CDS.1106_mRNA

6. dATP:uridine 5'-phosphotransferase, EC 2.7.1.48
   dATP + Uridine ⇌ H+ + UMP + dADP  (cytosol)
   Genes: bin1_SPAdes_re-assembly_contigs.fa_assembly.RAST.CDS.1106 and bin1_SPAdes_re-assembly_contigs.fa_assembly.RAST.CDS.1106_mRNA

7. Uridine 5'-monophosphate phosphohydrolase, EC 3.1.3.5
   H2O + UMP → Phosphate + Uridine  (cytosol)
   Genes: bin1_SPAdes_re-assembly_contigs.fa_assembly.RAST.CDS.1900_mRNA and bin1_SPAdes_re-assembly_contigs.fa_assembly.RAST.CDS.1900

8. dTTP:uridine 5'-phosphotransferase, EC 2.7.1.48
   Uridine + TTP → H+ + UMP + dTDP  (cytosol)
   Genes: bin1_SPAdes_re-assembly_contigs.fa_assembly.RAST.CDS.1106 and bin1_SPAdes_re-assembly_contigs.fa_assembly.RAST.CDS.1106_mRNA

9. dGTP:uridine 5'-phosphotransferase, EC 2.7.1.48
   dGTP + Uridine ⇌ H+ + UMP + dGDP  (cytosol)
   Genes: bin1_SPAdes_re-assembly_contigs.fa_assembly.RAST.CDS.1106 and bin1_SPAdes_re-assembly_contigs.fa_assembly.RAST.CDS.1106_mRNA

10. dCTP:uridine 5'-phosphotransferase, EC 2.7.1.48
   Uridine + dCTP ⇌ H+ + UMP + dCDP  (cytosol)
   Genes: bin1_SPAdes_re-assembly_contigs.fa_assembly.RAST.CDS.1106 and bin1_SPAdes_re-assembly_contigs.fa_assembly.RAST.CDS.1106_mRNA

11. ATP:UMP phosphotransferase, EC 2.7.4.4, 2.7.4.22, 2.7.4.14
   ATP + H+ + UMP → ADP + UDP  (cytosol)

12. dCTP:cytidine 5'-phosphotransferase, EC 2.7.1.48
   dCTP + Cytidine ⇌ CMP + H+ + dCDP  (cytosol)
   Genes: bin1_SPAdes_re-assembly_contigs.fa_assembly.RAST.CDS.1106 and bin1_SPAdes_re-assembly_contigs.fa_assembly.RAST.CDS.1106_mRNA

13. dGTP:cytidine 5'-phosphotransferase, EC 2.7.1.48
   dGTP + Cytidine ⇌ CMP + H+ + dGDP  (cytosol)
   Genes: bin1_SPAdes_re-assembly_contigs.fa_assembly.RAST.CDS.1106 and bin1_SPAdes_re-assembly_contigs.fa_assembly.RAST.CDS.1106_mRNA

14. ATP:dTMP phosphotransferase, EC 2.7.4.12, 2.7.4.9, 2.7.4.13
   ATP + H+ + dTMP ⇌ ADP + dTDP  (cytosol)
   Genes: bin1_SPAdes_re-assembly_contigs.fa_assembly.RAST.CDS.1799_mRNA and bin1_SPAdes_re-assembly_contigs.fa_assembly.RAST.CDS.1799

15. ATP:dTDP phosphotransferase, EC 2.7.4.6
   ATP + dTDP → ADP + TTP  (cytosol)

16. dTTP:cytidine 5'-phosphotransferase, EC 2.7.1.48
   TTP + Cytidine → CMP + H+ + dTDP  (cytosol)
   Genes: bin1_SPAdes_re-assembly_contigs.fa_assembly.RAST.CDS.1106 and bin1_SPAdes_re-assembly_contigs.fa_assembly.RAST.CDS.1106_mRNA

17. UTP:uridine 5'-phosphotransferase, EC 2.7.1.48
   UTP + Uridine → UDP + H+ + UMP  (cytosol)
   Genes: bin1_SPAdes_re-assembly_contigs.fa_assembly.RAST.CDS.1106 and bin1_SPAdes_re-assembly_contigs.fa_assembly.RAST.CDS.1106_mRNA

18. dATP:cytidine 5'-phosphotransferase, EC 2.7.1.48
   dATP + Cytidine ⇌ CMP + H+ + dADP  (cytosol)
   Genes: bin1_SPAdes_re-assembly_contigs.fa_assembly.RAST.CDS.1106 and bin1_SPAdes_re-assembly_contigs.fa_assembly.RAST.CDS.1106_mRNA

19. 2'-Deoxyuridine 5'-monophosphate phosphohydrolase, EC 3.1.3.5
   H2O + dUMP → Phosphate + Deoxyuridine  (cytosol)
   Genes: bin1_SPAdes_re-assembly_contigs.fa_assembly.RAST.CDS.1900_mRNA and bin1_SPAdes_re-assembly_contigs.fa_assembly.RAST.CDS.1900

20. ATP:deoxyuridine 5'-phosphotransferase, EC 2.7.1.21
   ATP + Deoxyuridine → ADP + H+ + dUMP  (cytosol)
   Genes: bin1_SPAdes_re-assembly_contigs.fa_assembly.RAST.CDS.293 and bin1_SPAdes_re-assembly_contigs.fa_assembly.RAST.CDS.293_mRNA and bin1_SPAdes_re-assembly_contigs.fa_assembly.RAST.CDS.1756 and bin1_SPAdes_re-assembly_contigs.fa_assembly.RAST.CDS.1756_mRNA

21. 5,10-Methylenetetrahydrofolate:dUMP C-methyltransferase, EC 2.1.1.45
   5-10-Methylenetetrahydrofolate + dUMP → dTMP + Dihydrofolate  (cytosol)
   Genes: bin1_SPAdes_re-assembly_contigs.fa_assembly.RAST.CDS.1746 and bin1_SPAdes_re-assembly_contigs.fa_assembly.RAST.CDS.1746_mRNA and bin1_SPAdes_re-assembly_contigs.fa_assembly.RAST.CDS.416 and bin1_SPAdes_re-assembly_contigs.fa_assembly.RAST.CDS.416_mRNA

22. Thymidylate 5'-phosphohydrolase, EC 3.1.3.35, 3.1.3.5
   H2O + dTMP → Phosphate + Thymidine  (cytosol)
   Genes: bin1_SPAdes_re-assembly_contigs.fa_assembly.RAST.CDS.1900_mRNA and bin1_SPAdes_re-assembly_contigs.fa_assembly.RAST.CDS.1900

23. ATP:thymidine 5'-phosphotransferase, EC 2.7.1.21
   ATP + Thymidine → ADP + H+ + dTMP  (cytosol)
   Genes: bin1_SPAdes_re-assembly_contigs.fa_assembly.RAST.CDS.293 and bin1_SPAdes_re-assembly_contigs.fa_assembly.RAST.CDS.293_mRNA and bin1_SPAdes_re-assembly_contigs.fa_assembly.RAST.CDS.1756 and bin1_SPAdes_re-assembly_contigs.fa_assembly.RAST.CDS.1756_mRNA

24. RXN-8850, EC 2.1.1.148
   NADPH + H+ + 5-10-Methylenetetrahydrofolate + dUMP ⇌ NADP + Tetrahydrofolate + dTMP  (cytosol)
   Genes: bin1_SPAdes_re-assembly_contigs.fa_assembly.RAST.CDS.975 and bin1_SPAdes_re-assembly_contigs.fa_assembly.RAST.CDS.975_mRNA

25. (S)-Dihydroorotate amidohydrolase, EC 3.5.2.3
   H2O + S-Dihydroorotate ⇌ H+ + N-Carbamoyl-L-aspartate  (cytosol)
   Genes: bin1_SPAdes_re-assembly_contigs.fa_assembly.RAST.CDS.372 and bin1_SPAdes_re-assembly_contigs.fa_assembly.RAST.CDS.372_mRNA

26. Cytidine-5'-monophosphate phosphohydrolase, EC 3.1.3.5, 3.1.3.91
   H2O + CMP → Phosphate + Cytidine  (cytosol)
   Genes: bin1_SPAdes_re-assembly_contigs.fa_assembly.RAST.CDS.1900_mRNA and bin1_SPAdes_re-assembly_contigs.fa_assembly.RAST.CDS.1900

27. hydrogen-carbonate:L-glutamine amido-ligase (ADP-forming, carbamate-phosphorylating), EC 6.3.5.5
   H2O + 2 ATP + L-Glutamine + H2CO3 → 2 ADP + Phosphate + L-Glutamate + 2 H+ + Carbamoylphosphate  (cytosol)
   Genes: bin1_SPAdes_re-assembly_contigs.fa_assembly.RAST.CDS.1216 and bin1_SPAdes_re-assembly_contigs.fa_assembly.RAST.CDS.1216_mRNA

28. Carbamoyl-phosphate:L-aspartate carbamoyltransferase, EC 2.1.3.2
   L-Aspartate + Carbamoylphosphate → Phosphate + H+ + N-Carbamoyl-L-aspartate  (cytosol)
   Genes: (bin1_SPAdes_re-assembly_contigs.fa_assembly.RAST.CDS.746_mRNA and bin1_SPAdes_re-assembly_contigs.fa_assembly.RAST.CDS.746) or (bin1_SPAdes_re-assembly_contigs.fa_assembly.RAST.CDS.573_mRNA and bin1_SPAdes_re-assembly_contigs.fa_assembly.RAST.CDS.573)

29. dCTP aminohydrolase, EC 3.5.4.13
   H2O + H+ + dCTP → NH3 + dUTP  (cytosol)
   Genes: bin1_SPAdes_re-assembly_contigs.fa_assembly.RAST.CDS.636 and bin1_SPAdes_re-assembly_contigs.fa_assembly.RAST.CDS.636_mRNA

30. dUTP nucleotidohydrolase, EC 3.6.1.19, 3.6.1.23
   H2O + dUTP → PPi + 2 H+ + dUMP  (cytosol)
   Genes: bin1_SPAdes_re-assembly_contigs.fa_assembly.RAST.CDS.393 and bin1_SPAdes_re-assembly_contigs.fa_assembly.RAST.CDS.394 and bin1_SPAdes_re-assembly_contigs.fa_assembly.RAST.CDS.893_mRNA and bin1_SPAdes_re-assembly_contigs.fa_assembly.RAST.CDS.394_mRNA and bin1_SPAdes_re-assembly_contigs.fa_assembly.RAST.CDS.393_mRNA and bin1_SPAdes_re-assembly_contigs.fa_assembly.RAST.CDS.893

31. (S)-dihydroorotate:NAD+ oxidoreductase, EC 1.3.1.14, 1.3.3.2
   NAD + S-Dihydroorotate ⇌ NADH + H+ + Orotate  (cytosol)
   Genes: (bin1_SPAdes_re-assembly_contigs.fa_assembly.RAST.CDS.1837 and bin1_SPAdes_re-assembly_contigs.fa_assembly.RAST.CDS.1837_mRNA) or (bin1_SPAdes_re-assembly_contigs.fa_assembly.RAST.CDS.901 and bin1_SPAdes_re-assembly_contigs.fa_assembly.RAST.CDS.901_mRNA)

32. Orotidine-5'-phosphate:diphosphate phospho-alpha-D-ribosyl-transferase, EC 2.4.2.10
   PRPP + Orotate → PPi + H+ + Orotidylic acid  (cytosol)
   Genes: bin1_SPAdes_re-assembly_contigs.fa_assembly.RAST.CDS.653 and bin1_SPAdes_re-assembly_contigs.fa_assembly.RAST.CDS.653_mRNA

33. orotidine-5'-phosphate carboxy-lyase (UMP-forming), EC 4.1.1.23
   H+ + Orotidylic acid → CO2 + UMP  (cytosol)

34. ATP:CMP phosphotransferase, EC 2.7.4.25, 2.7.4.14
   ATP + CMP + H+ → CDP + ADP  (cytosol)

35. 2'-Deoxycytidine diphosphate:oxidized-thioredoxin 2'-oxidoreductase, EC 1.17.4.1
   CDP + trdrd → H2O + dCDP + trdox  (cytosol)

36. NADPH:oxidized-thioredoxin oxidoreductase, EC 1.6.4.5, 1.8.1.9
   NADPH + H+ + trdox ⇌ NADP + trdrd  (cytosol)
   Genes: bin1_SPAdes_re-assembly_contigs.fa_assembly.RAST.CDS.719_mRNA and bin1_SPAdes_re-assembly_contigs.fa_assembly.RAST.CDS.719

37. ATP:CDP phosphotransferase, EC 2.7.4.6
   ATP + CDP → ADP + CTP  (cytosol)

38. CTP aminohydrolase, EC 3.5.4.13
   H2O + CTP + H+ → NH3 + UTP  (cytosol)
   Genes: bin1_SPAdes_re-assembly_contigs.fa_assembly.RAST.CDS.636 and bin1_SPAdes_re-assembly_contigs.fa_assembly.RAST.CDS.636_mRNA

39. UTP:L-glutamine amido-ligase (ADP-forming), EC 6.3.4.2
   H2O + ATP + L-Glutamine + UTP → ADP + Phosphate + L-Glutamate + CTP + 2 H+  (cytosol)
   Genes: bin1_SPAdes_re-assembly_contigs.fa_assembly.RAST.CDS.1344 and bin1_SPAdes_re-assembly_contigs.fa_assembly.RAST.CDS.1344_mRNA

40. UTP:ammonia ligase(ADP-forming), EC 6.3.4.2
   ATP + NH3 + UTP → ADP + Phosphate + CTP + 2 H+  (cytosol)
   Genes: bin1_SPAdes_re-assembly_contigs.fa_assembly.RAST.CDS.1344 and bin1_SPAdes_re-assembly_contigs.fa_assembly.RAST.CDS.1344_mRNA

41. ATP:UDP phosphotransferase, EC 2.7.4.6
   ATP + UDP → ADP + UTP  (cytosol)